Biosynthesis of secondary metabolites - Eptesicus fuscus (big brown bat) (part 2 of 3)
KEGG pathway efus01110
Organism: Eptesicus fuscus (big brown bat) (Eukaryotes > Animals > Mammals > Chiroptera)
Projected from a reference pathway through KEGG orthologs, so not all of it need apply to this organism.

Further reactions
Oxaloacetate <=> Phosphoenolpyruvate. GTP + Oxaloacetate <=> GDP + Phosphoenolpyruvate + CO2 (R00431, EC 4.1.1.32). Catalysed by phosphoenolpyruvate carboxykinase (GTP): PCK1 (103285773), PCK2 (103301495).
Oxaloacetate <=> Phosphoenolpyruvate. ITP + Oxaloacetate <=> IDP + Phosphoenolpyruvate + CO2 (R00726, EC 4.1.1.32). Catalysed by phosphoenolpyruvate carboxykinase (GTP): PCK1, PCK2.
Sinapyl alcohol <=> Syringyl lignin (R03919, EC 1.11.1.7). Catalysed by peroxiredoxin 6: PRDX6 (103289969).
3,4-Dihydroxy-L-phenylalanine <=> Dopamine. 3,4-Dihydroxy-L-phenylalanine <=> Dopamine + CO2 (R02080, EC 4.1.1.28). Catalysed by aromatic-L-amino-acid/L-tryptophan decarboxylase: DDC.
Dopamine <=> 3,4-Dihydroxyphenylacetaldehyde. Dopamine + H2O + Oxygen <=> 3,4-Dihydroxyphenylacetaldehyde + Ammonia + Hydrogen peroxide (R04300, EC 1.4.3.21, 1.4.3.4). Catalysed by monoamine oxidase: MAOB (103296426), MAOA (103296427); primary-amine oxidase: 103293068, AOC2 (103293070), 129147015.
L-Tyrosine <=> 3-(4-Hydroxyphenyl)pyruvate. L-Tyrosine + H2O + Oxygen <=> 3-(4-Hydroxyphenyl)pyruvate + Ammonia + Hydrogen peroxide (R00729, EC 1.4.3.2). Catalysed by L-amino-acid oxidase: 103294923, IL4I1 (103297762).
L-Tyrosine <=> 3,4-Dihydroxy-L-phenylalanine. L-Tyrosine + Oxygen <=> 3,4-Dihydroxy-L-phenylalanine + H2O (R00731, EC 1.14.18.1). Catalysed by tyrosinase: TYR (103296990).
L-Tyrosine <=> 3-(4-Hydroxyphenyl)pyruvate. L-Tyrosine + 2-Oxoglutarate <=> 3-(4-Hydroxyphenyl)pyruvate + L-Glutamate (R00734, EC 2.6.1.1, 2.6.1.5). Catalysed by tyrosine aminotransferase: TAT; aspartate aminotransferase, cytoplasmic: GOT1, GOT1L1; aspartate aminotransferase, mitochondrial: GOT2.
L-Tyrosine <=> Tyramine. L-Tyrosine <=> Tyramine + CO2 (R00736, EC 4.1.1.28). Catalysed by aromatic-L-amino-acid/L-tryptophan decarboxylase: DDC.
Tyramine <=> Dopamine. Tyramine + Oxygen + NADH + H+ <=> Dopamine + NAD+ + H2O (R02383, EC 1.14.18.1). Catalysed by tyrosinase: TYR.
L-Tyrosine <=> 3,4-Dihydroxy-L-phenylalanine. L-Tyrosine + Tetrahydrobiopterin + Oxygen <=> 3,4-Dihydroxy-L-phenylalanine + 4a-Hydroxytetrahydrobiopterin (R07212, EC 1.14.16.2). Catalysed by tyrosine 3-monooxygenase: TH (103303267).
Coniferyl alcohol <=> Guaiacyl lignin (R02596, EC 1.11.1.7). Catalysed by peroxiredoxin 6: PRDX6.
4-Coumaryl alcohol <=> p-Hydroxyphenyl lignin (R04007, EC 1.11.1.7). Catalysed by peroxiredoxin 6: PRDX6.
Dimethylallyl diphosphate <=> tRNA containing 6-isopentenyladenosine. Dimethylallyl diphosphate + tRNA adenine <=> Diphosphate + tRNA containing 6-isopentenyladenosine (R01122, EC 2.5.1.75). Catalysed by tRNA dimethylallyltransferase: TRIT1 (103294768).
Menaquinone <=> Menaquinol. Menaquinone + H+ + NADH <=> Menaquinol + NAD+ (R02964, EC 1.6.5.2). Catalysed by NAD(P)H dehydrogenase (quinone): NQO1 (103284831).
Menaquinol <=> 2,3-Epoxymenaquinone. 2,3-Epoxymenaquinone + Gla protein + H2O <=> Menaquinol + Gla protein precursor + CO2 + Oxygen (R09991, EC 4.1.1.90). Catalysed by vitamin K-dependent gamma-carboxylase: GGCX (103299046).
Menaquinone <=> 2,3-Epoxymenaquinone. 2,3-Epoxymenaquinone + Dithiothreitol <=> Menaquinone + Oxidized dithiothreitol + H2O (R09992, EC 1.17.4.4). Catalysed by vitamin-K-epoxide reductase (warfarin-sensitive): VKORC1L1 (103286066), VKORC1 (103296237).
Phylloquinol <=> Phylloquinone. Phylloquinone + NADH + H+ <=> Phylloquinol + NAD+ (R03816, EC 1.6.5.2). Catalysed by NAD(P)H dehydrogenase (quinone): NQO1.
Phylloquinone <=> Vitamin K1 epoxide. Phylloquinone + Oxidized dithiothreitol + H2O <=> Vitamin K1 epoxide + Dithiothreitol (R03511, EC 1.17.4.4). Catalysed by vitamin-K-epoxide reductase (warfarin-sensitive): VKORC1L1, VKORC1.
Phylloquinol <=> Vitamin K1 epoxide. Gla protein + Vitamin K1 epoxide + H2O <=> Gla protein precursor + Phylloquinol + CO2 + Oxygen (R05144, EC 4.1.1.90). Catalysed by vitamin K-dependent gamma-carboxylase: GGCX.
L-Histidine <=> Histamine. L-Histidine <=> Histamine + CO2 (R01167, EC 4.1.1.22). Catalysed by histidine decarboxylase: HDC (103287420).
2-Oxoglutarate <=> Succinyl-CoA. 2-Oxoglutarate + CoA + NAD+ <=> Succinyl-CoA + CO2 + NADH + H+ (R08549, EC 1.2.1.105). Catalysed by 2-oxoglutarate dehydrogenase E1 component: OGDHL (103292830), OGDH (103303600); dihydrolipoyl dehydrogenase: DLD; 2-oxoglutarate dehydrogenase E2 component (dihydrolipoamide succinyltransferase): DLST (103283573).
L-Glutamate <=> L-Glutamyl 5-phosphate. ATP + L-Glutamate <=> ADP + L-Glutamyl 5-phosphate (R00239, EC 2.7.2.11). Catalysed by delta-1-pyrroline-5-carboxylate synthetase: ALDH18A1 (103288425).
L-Glutamate <=> N-Acetyl-L-glutamate. Acetyl-CoA + L-Glutamate <=> CoA + N-Acetyl-L-glutamate (R00259, EC 2.3.1.1). Catalysed by N-acetylglutamate synthase: NAGS (103293045).
Uroporphyrinogen I <=> Coproporphyrinogen I. Uroporphyrinogen I <=> Coproporphyrinogen I + 4 CO2 (R04972, EC 4.1.1.37). Catalysed by uroporphyrinogen decarboxylase: UROD.
Coproporphyrinogen III <=> Coproporphyrin III. Coproporphyrinogen III + 3 Oxygen <=> Coproporphyrin III + 3 Hydrogen peroxide (R04178, EC 1.3.3.15). Catalysed by protoporphyrinogen/coproporphyrinogen III oxidase: PPOX.
Heme <=> Biliverdin. Heme + 3 [Reduced NADPH---hemoprotein reductase] + 3 Oxygen <=> Biliverdin + CO + Fe2+ + 3 [Oxidized NADPH---hemoprotein reductase] + 3 H2O (R00311, EC 1.14.14.18). Catalysed by heme oxygenase 1: HMOX1 (103288912); heme oxygenase 2: HMOX2 (103286146).
Heme <=> Heme O. Heme + H2O + trans,trans-Farnesyl diphosphate <=> Heme O + Diphosphate (R07411, EC 2.5.1.141). Catalysed by heme o synthase: 103300564.
Heme O <=> Heme A. Heme O + H2O + 2 Acceptor <=> Heme A + 2 Reduced acceptor (R07412, EC 1.17.99.9). Catalysed by heme a synthase: COX15 (103288467).
3-Phospho-D-glycerate <=> 3-Phospho-D-glyceroyl phosphate. ATP + 3-Phospho-D-glycerate <=> ADP + 3-Phospho-D-glyceroyl phosphate (R01512, EC 2.7.2.3). Catalysed by phosphoglycerate kinase: PGK2 (103296594), PGK1 (103304775).
3-Phospho-D-glycerate <=> 3-Phosphonooxypyruvate. 3-Phospho-D-glycerate + NAD+ <=> 3-Phosphonooxypyruvate + NADH + H+ (R01513, EC 1.1.1.95). Catalysed by D-3-phosphoglycerate dehydrogenase / 2-oxoglutarate reductase: 103287298, 103290235, PHGDH (103291243), 103294060, 103294951, 103295921, 103297100, 103300003, 103302117, 114228684, 129150267, 129150330.
L-Serine <=> Pyruvate. L-Serine <=> Pyruvate + Ammonia (R00220, EC 4.3.1.17, 4.3.1.19). Catalysed by L-serine/L-threonine ammonia-lyase: SDS (103287073), SDSL (103287074).
L-Serine <=> O-Phospho-L-serine. O-Phospho-L-serine + H2O <=> L-Serine + Orthophosphate (R00582, EC 3.1.3.3). Catalysed by phosphoserine phosphatase: PSPH (103286071).
O-Phospho-L-serine <=> 3-Phosphonooxypyruvate. O-Phospho-L-serine + 2-Oxoglutarate <=> 3-Phosphonooxypyruvate + L-Glutamate (R04173, EC 2.6.1.52). Catalysed by phosphoserine aminotransferase: PSAT1 (103286513).
L-Serine <=> L-Cysteine. L-Serine + Hydrogen sulfide <=> L-Cysteine + H2O (R00891, EC 4.2.1.22). Catalysed by cystathionine beta-synthase: CBS (103289791).
L-Serine <=> L-Cystathionine. L-Serine + L-Homocysteine <=> L-Cystathionine + H2O (R01290, EC 4.2.1.22). Catalysed by cystathionine beta-synthase: CBS.
L-Cystathionine <=> L-Cysteine. L-Cystathionine + H2O <=> L-Cysteine + Ammonia + 2-Oxobutanoate (R01001, EC 4.4.1.1). Catalysed by cystathionine gamma-lyase: CTH (103284251).
L-Cystathionine <=> L-Homocysteine. L-Cystathionine + H2O <=> L-Homocysteine + Ammonia + Pyruvate (R01286, EC 4.4.1.13). Catalysed by kynurenine---oxoglutarate transaminase / cysteine-S-conjugate beta-lyase / glutamine---phenylpyruvate transaminase: KYAT1 (103296179), KYAT3 (103300872).
L-Homocysteine <=> L-Methionine. 5-Methyltetrahydrofolate + L-Homocysteine <=> Tetrahydrofolate + L-Methionine (R00946, EC 2.1.1.13). Catalysed by 5-methyltetrahydrofolate--homocysteine methyltransferase: MTR (103293519).
2-Oxo-5-methylthiopentanoic acid <=> Homomethionine. 2-Oxo-5-methylthiopentanoic acid + L-Amino acid <=> Homomethionine + 2-Oxo acid (R08622, EC 2.6.1.-). Catalysed by branched-chain amino acid aminotransferase: BCAT1, BCAT2.
L-Homocysteine <=> L-Methionine. Betaine + L-Homocysteine <=> N,N-Dimethylglycine + L-Methionine (R02821, EC 2.1.1.5). Catalysed by betaine-homocysteine S-methyltransferase: BHMT (103305221).
L-Homocysteine <=> L-Methionine. S-Methyl-L-methionine + L-Homocysteine <=> 2 L-Methionine (R11063, EC 2.1.1.10). Catalysed by homocysteine S-methyltransferase: BHMT2 (103305348).
D-Glycerate <=> 2-Phospho-D-glycerate. D-Glycerate + ATP <=> 2-Phospho-D-glycerate + ADP (R08572, EC 2.7.1.165). Catalysed by glycerate 2-kinase: GLYCTK (103299422).
2-Phospho-D-glycerate <=> Phosphoenolpyruvate. 2-Phospho-D-glycerate <=> Phosphoenolpyruvate + H2O (R00658, EC 4.2.1.11). Catalysed by enolase 1/2/3: ENO2 (103289033), ENO1 (103295301), ENO3 (103299861); enolase 4: ENO4 (103288671).
2-Phospho-D-glycerate <=> 3-Phospho-D-glycerate (R01518, EC 5.4.2.11). Catalysed by 2,3-bisphosphoglycerate-dependent phosphoglycerate mutase: PGAM1 (103288441), PGAM2 (103303608); bisphosphoglycerate/phosphoglycerate mutase: BPGM (103294121).
Ammonia <=> L-Glutamine. L-Glutamine + H2O <=> L-Glutamate + Ammonia (R00256, EC 3.5.1.2, 6.3.5.5). Catalysed by glutaminase: GLS (103290639), GLS2 (103292435); carbamoyl-phosphate synthase / aspartate carbamoyltransferase / dihydroorotase: CAD.
L-Proline <=> (S)-1-Pyrroline-5-carboxylate. L-Proline + NAD+ <=> (S)-1-Pyrroline-5-carboxylate + NADH + H+ (R01248, EC 1.5.1.2). Catalysed by pyrroline-5-carboxylate reductase: PYCR2 (103293445), PYCR1 (103298224), PYCR3 (103302713).
L-Proline <=> (S)-1-Pyrroline-5-carboxylate. L-Proline + NADP+ <=> (S)-1-Pyrroline-5-carboxylate + NADPH + H+ (R01251, EC 1.5.1.2). Catalysed by pyrroline-5-carboxylate reductase: PYCR2, PYCR1, PYCR3.
L-Proline <=> (S)-1-Pyrroline-5-carboxylate. L-Proline + Quinone <=> (S)-1-Pyrroline-5-carboxylate + Hydroquinone (R01253, EC 1.5.5.2). Catalysed by proline dehydrogenase: PRODH (103286959).
ATP + Glycerol <=> ADP + sn-Glycerol 3-phosphate (R00847, EC 2.7.1.30). Catalysed by glycerol kinase: 103287857, GK2 (103287910), GK (103298419).
ATP + Glycerone <=> ADP + Glycerone phosphate (R01011, EC 2.7.1.29). Catalysed by triose/dihydroxyacetone kinase / FAD-AMP lyase (cyclizing): TKFC (103303334).
ADP <=> ATP. ATP + H2O <=> ADP + Orthophosphate (R00086, EC 3.6.1.15, 3.6.1.5, 3.6.1.-). Catalysed by adenosinetriphosphatase: ENTPD2 (103296095); apyrase: ENTPD1 (103288631), ENTPD8 (103296114), ENTPD3 (103297979); nucleoside-triphosphatase: NTPCR (103293503).
ATP + 1-Acylglycerol <=> ADP + 1-Acyl-sn-glycerol 3-phosphate (R02757, EC 2.7.1.94). Catalysed by acylglycerol kinase: AGK (103294150).
Links 1-Acylglycerol and Glycerol. 1-Acylglycerol + H2O <=> Glycerol + Fatty acid (R01351, EC 3.1.1.23). Catalysed by acylglycerol lipase: MGLL (103302354); abhydrolase domain-containing protein 16A: ABHD16A (103300469).
Links Glycerol and D-Glyceraldehyde. Glycerol + NAD+ <=> D-Glyceraldehyde + NADH + H+ (R01036, EC 1.1.1.21). Catalysed by aldehyde reductase: 103294122, 103294172.
Links D-Glyceraldehyde and D-Glycerate. D-Glyceraldehyde + NAD+ + H2O <=> D-Glycerate + NADH + H+ (R01752, EC 1.2.1.3). Catalysed by aldehyde dehydrogenase (NAD+): ALDH1B1, ALDH2, ALDH16A1, ALDH3A2, 129147175; aldehyde dehydrogenase family 9 member A1: ALDH9A1; aldehyde dehydrogenase family 7 member A1: ALDH7A1.
Links Glycerol and Triacylglycerol. Glycerol + Fatty acid <=> Triacylglycerol (R01350, EC 3.1.1.34). Catalysed by lipoprotein lipase: LPL (103299571).
Links Triacylglycerol and 1,2-Diacyl-sn-glycerol. Triacylglycerol + H2O <=> 1,2-Diacyl-sn-glycerol + Fatty acid (R02250, EC 3.1.1.3). Catalysed by bile salt-stimulated lipase: 103296156, 129151600, 129151601, 129151602, 129151603; patatin-like phospholipase domain-containing protein 3: 103298677, 114229874; pancreatic triacylglycerol lipase: PNLIP (103288584); pancreatic lipase-related protein 1: PNLIPRP1 (103288585); pancreatic lipase-related protein 2: 103288586; pancreatic lipase-related protein 3: PNLIPRP3 (103288669); gastric triacylglycerol lipase: 103296379; patatin-like phospholipase domain-containing protein 2: PNPLA2 (103302569); hepatic triacylglycerol lipase: LIPC (103287465); endothelial lipase: LIPG (103292126).
1,2-Diacyl-sn-glycerol <=> Phosphatidate. Phosphatidate + H2O <=> 1,2-Diacyl-sn-glycerol + Orthophosphate (R02239, EC 3.1.3.4). Catalysed by phospholipid phosphatase: PLPP3 (103284057), PLPP2 (103294328), PLPP1 (103303104); phosphatidate phosphatase LPIN: LPIN3 (103301499), LPIN2 (103303025), LPIN1 (103305585); diacylglycerol diphosphate phosphatase / phosphatidate phosphatase: PLPP5 (103290254), PLPP4 (103302465).
Phosphatidylserine <=> Phosphatidylethanolamine. Phosphatidylserine <=> Phosphatidylethanolamine + CO2 (R02055, EC 4.1.1.65). Catalysed by phosphatidylserine decarboxylase: PISD (103286827).
Phosphatidylethanolamine <=> Phosphatidate. Phosphatidylethanolamine + H2O <=> Ethanolamine + Phosphatidate (R02051, EC 3.1.4.4). Catalysed by phospholipase D1/2: PLD1 (103286804), PLD2 (103299852); phospholipase D3/4: PLD3 (103284310), PLD4 (103304864).
Phosphatidate <=> CDP-diacylglycerol. CTP + Phosphatidate <=> Diphosphate + CDP-diacylglycerol (R01799, EC 2.7.7.41). Catalysed by phosphatidate cytidylyltransferase: CDS2 (103285653), CDS1 (103287880).
Phosphatidylcholine <=> Phosphatidate. Phosphatidylcholine + H2O <=> Phosphatidate + Choline (R01310, EC 3.1.4.4). Catalysed by phospholipase D1/2: PLD1, PLD2; phospholipase D3/4: PLD3, PLD4.
Phosphatidate <=> 1-Acyl-sn-glycerol 3-phosphate. Phosphatidate + CoA <=> 1-Acyl-sn-glycerol 3-phosphate + Acyl-CoA (R02241, EC 2.3.1.51). Catalysed by lysophosphatidate acyltransferase: AGPAT2 (103296132), AGPAT1 (103300448); lysocardiolipin and lysophospholipid acyltransferase: LCLAT1 (103305489); lysophospholipid acyltransferase 1/2: MBOAT2 (103283179), MBOAT1 (103290150); lysophosphatidic acid acyltransferase / lysophosphatidylinositol acyltransferase: AGPAT3 (103289785), AGPAT4 (103299828); lysophosphatidiate acyltransferase: AGPAT5 (103300852).
1,2-Diacyl-sn-glycerol <=> Phosphatidate. ATP + 1,2-Diacyl-sn-glycerol <=> ADP + Phosphatidate (R02240, EC 2.7.1.107). Catalysed by diacylglycerol kinase (ATP): DGKD (103283208), DGKH (103289651), DGKZ (103290848), DGKE (103291663), DGKB (103292335), DGKA (103292403), DGKI (103294164), DGKG (103300669), DGKK (103301324), DGKQ (129147300).
Links Triacylglycerol and 1,2-Diacyl-sn-glycerol. Triacylglycerol + CoA <=> 1,2-Diacyl-sn-glycerol + Acyl-CoA (R02251, EC 2.3.1.20). Catalysed by diacylglycerol O-acyltransferase 1: DGAT1 (103302653); diacylglycerol O-acyltransferase 2: DGAT2 (103293682); 2-acylglycerol O-acyltransferase 3: MOGAT3 (103286242).
Phosphatidylcholine <=> (9Z,12Z,15Z)-Octadecatrienoic acid. Phosphatidylcholine + H2O <=> 1-Acyl-sn-glycero-3-phosphocholine + (9Z,12Z,15Z)-Octadecatrienoic acid (R07859, EC 3.1.1.4). Catalysed by secretory phospholipase A2: 103286287, PLA2G3 (103286836), PLA2G1B (103287254), PLA2G12B (103289476), PLA2G2D (103291985), PLA2G5 (103291987), PLA2G2E (103291988), PLA2G2C (103292093), PLA2G2F (103292094), PLA2G2A (103292096), PLA2G12A (103293882); phospholipase B1, membrane-associated: PLB1 (103283141); cytosolic phospholipase A2: PLA2G4D (103287344), PLA2G4E (103287517), PLA2G4F (103287518), PLA2G4A (103290127); calcium-independent phospholipase A2: PLA2G6 (103288871); HRAS-like suppressor 3: 103302027, 103302085, 103305316.
Phosphatidylcholine <=> (9Z,12Z,15Z)-Octadecatrienoic acid. Phosphatidylcholine + H2O <=> 2-Acyl-sn-glycero-3-phosphocholine + (9Z,12Z,15Z)-Octadecatrienoic acid (R07860, EC 3.1.1.32). Catalysed by HRAS-like suppressor 3: 103302027, 103302085, 103305316.
Phosphatidylethanolamine <=> 1,2-Diacyl-sn-glycerol. Phosphatidylethanolamine + H2O <=> 1,2-Diacyl-sn-glycerol + Ethanolamine phosphate (R02052, EC 3.1.4.62). Catalysed by sphingomyelin synthase / ceramide phosphoethanolamine synthase / phosphatidylethanolamine phospholipase C: SGMS2 (103293870), SGMS1 (103296373); ceramide phosphoethanolamine synthase / phosphatidylethanolamine phospholipase C: SAMD8 (103289449).
Phosphatidylethanolamine <=> Phosphatidyl-N-methylethanolamine. S-Adenosyl-L-methionine + Phosphatidylethanolamine <=> S-Adenosyl-L-homocysteine + Phosphatidyl-N-methylethanolamine (R02056, EC 2.1.1.17). Catalysed by phosphatidylethanolamine/phosphatidyl-N-methylethanolamine N-methyltransferase: PEMT (103299389).
Phosphatidyl-N-methylethanolamine <=> Phosphatidyl-N-dimethylethanolamine. S-Adenosyl-L-methionine + Phosphatidyl-N-methylethanolamine <=> S-Adenosyl-L-homocysteine + Phosphatidyl-N-dimethylethanolamine (R03424, EC 2.1.1.71). Catalysed by phosphatidylethanolamine/phosphatidyl-N-methylethanolamine N-methyltransferase: PEMT.
Phosphatidyl-N-dimethylethanolamine <=> Phosphatidylcholine. S-Adenosyl-L-methionine + Phosphatidyl-N-dimethylethanolamine <=> S-Adenosyl-L-homocysteine + Phosphatidylcholine (R01320, EC 2.1.1.71). Catalysed by phosphatidylethanolamine/phosphatidyl-N-methylethanolamine N-methyltransferase: PEMT.
Phosphatidylethanolamine <=> 1,2-Diacyl-sn-glycerol. CDP-ethanolamine + 1,2-Diacyl-sn-glycerol <=> CMP + Phosphatidylethanolamine (R02057, EC 2.7.8.1). Catalysed by ethanolaminephosphotransferase: SELENOI (103305539); choline/ethanolamine phosphotransferase: CEPT1 (103291173).
Phosphatidylserine <=> Phosphatidylethanolamine. Phosphatidylethanolamine + L-Serine <=> Phosphatidylserine + Ethanolamine (R07376, EC 2.7.8.29). Catalysed by phosphatidylserine synthase 2: PTDSS2 (103302582).
ADP <=> ATP. ATP + NDP <=> ADP + Nucleoside triphosphate (R00331, EC 2.7.4.6). Catalysed by nucleoside-diphosphate kinase: 103286274, NME3 (103290483), 103292433, NME7 (103296574), 103296585, 103297044, 103297045, NME4 (103300818), NME6 (103300842); adenylate/nucleoside-diphosphate kinase: AK9 (103284741).
L-Ornithine <=> L-Glutamate 5-semialdehyde. L-Ornithine + 2-Oxoglutarate <=> L-Glutamate 5-semialdehyde + L-Glutamate (R00667, EC 2.6.1.13). Catalysed by ornithine--oxo-acid transaminase: OAT (103299311).
L-Glutamate 5-semialdehyde <=> L-Glutamyl 5-phosphate. L-Glutamate 5-semialdehyde + Orthophosphate + NADP+ <=> L-Glutamyl 5-phosphate + NADPH + H+ (R03313, EC 1.2.1.41). Catalysed by delta-1-pyrroline-5-carboxylate synthetase: ALDH18A1.
L-Ornithine <=> Putrescine. L-Ornithine <=> Putrescine + CO2 (R00670, EC 4.1.1.17). Catalysed by ornithine decarboxylase: ODC1 (103305593), 114228002, 114228200, 114229894, 129150228, 129150303.
N-Methylputrescine <=> 1-Methylpyrrolinium. N-Methylputrescine + Oxygen + H+ <=> 1-Methylpyrrolinium + Hydrogen peroxide + Ammonia (R04027, EC 1.4.3.21). Catalysed by primary-amine oxidase: 103293068, AOC2, 129147015.
S-Adenosylmethioninamine + Putrescine <=> Spermidine. S-Adenosylmethioninamine + Putrescine <=> 5'-Methylthioadenosine + Spermidine (R01920, EC 2.5.1.16). Catalysed by spermidine synthase: SRM (103295320).
sn-Glycerol 3-phosphate <=> Glycerone phosphate. sn-Glycerol 3-phosphate + NAD+ <=> Glycerone phosphate + NADH + H+ (R00842, EC 1.1.1.8). Catalysed by glycerol-3-phosphate dehydrogenase (NAD+): GPD1 (103285288), GPD1L (103297210).
sn-Glycerol 3-phosphate <=> Glycerone phosphate. sn-Glycerol 3-phosphate + FAD <=> Glycerone phosphate + FADH2 (R00848, EC 1.1.5.3). Catalysed by glycerol-3-phosphate dehydrogenase: GPD2 (103283396).
sn-Glycerol 3-phosphate <=> 1-Acyl-sn-glycerol 3-phosphate. sn-Glycerol 3-phosphate + Acyl-CoA <=> 1-Acyl-sn-glycerol 3-phosphate + CoA (R00851, EC 2.3.1.15). Catalysed by glycerol-3-phosphate O-acyltransferase 1/2: GPAM (103288563), GPAT2 (103303585); glycerol-3-phosphate O-acyltransferase 3/4: GPAT3 (103287883), GPAT4 (103288172).
D-Ribulose 5-phosphate <=> D-Xylulose 5-phosphate (R01529, EC 5.1.3.1). Catalysed by ribulose-phosphate 3-epimerase: RPE (103289349).
4-Hydroxy-3-polyprenylbenzoate <=> 3,4-Dihydroxy-5-polyprenylbenzoate. 4-Hydroxy-3-polyprenylbenzoate + 2 Reduced [2Fe-2S] ferredoxin + Oxygen + 2 H+ <=> 3,4-Dihydroxy-5-polyprenylbenzoate + 2 Oxidized [2Fe-2S] ferredoxin + H2O (R08770, EC 1.14.15.45). Catalysed by 4-hydroxy-3-polyprenylbenzoate 5-hydroxylase / 2-methoxy-6-polyprenylphenol 4-hydroxylase: COQ6 (103283589).
3,4-Dihydroxy-5-polyprenylbenzoate <=> 3-Methoxy-4-hydroxy-5-polyprenylbenzoate. 3,4-Dihydroxy-5-polyprenylbenzoate + S-Adenosyl-L-methionine <=> 3-Methoxy-4-hydroxy-5-polyprenylbenzoate + S-Adenosyl-L-homocysteine (R08771, EC 2.1.1.114). Catalysed by polyprenyldihydroxybenzoate methyltransferase / 3-demethylubiquinol 3-O-methyltransferase: COQ3 (103284585).
3-Methoxy-4-hydroxy-5-polyprenylbenzoate <=> 2-Polyprenyl-6-methoxyphenol. 3-Methoxy-4-hydroxy-5-polyprenylbenzoate <=> 2-Polyprenyl-6-methoxyphenol + CO2 (R08772, EC 4.1.1.130). Catalysed by 4-hydroxy-3-methoxy-5-polyprenylbenzoate decarboxylase: COQ4 (103296053).
2-Polyprenyl-6-methoxyphenol <=> 2-Polyprenyl-6-methoxy-1,4-benzoquinone. 2-Polyprenyl-6-methoxyphenol + Oxygen <=> 2-Polyprenyl-6-methoxy-1,4-benzoquinone + H2O (R08773, EC 1.14.13.-). Catalysed by 4-hydroxy-3-polyprenylbenzoate 5-hydroxylase / 2-methoxy-6-polyprenylphenol 4-hydroxylase: COQ6.
2-Polyprenyl-6-methoxy-1,4-benzoquinone <=> 2-Polyprenyl-3-methyl-6-methoxy-1,4-benzoquinone. 2-Polyprenyl-6-methoxy-1,4-benzoquinone + S-Adenosyl-L-methionine <=> 2-Polyprenyl-3-methyl-6-methoxy-1,4-benzoquinone + S-Adenosyl-L-homocysteine (R08774). Catalysed by 2-methoxy-6-polyprenyl-1,4-benzoquinol methylase: COQ5.
2-Polyprenyl-3-methyl-6-methoxy-1,4-benzoquinone <=> 2-Polyprenyl-3-methyl-5-hydroxy-6-methoxy-1,4-benzoquinone. 2-Polyprenyl-3-methyl-6-methoxy-1,4-benzoquinone + Reduced acceptor + Oxygen <=> 2-Polyprenyl-3-methyl-5-hydroxy-6-methoxy-1,4-benzoquinone + Acceptor + H2O (R08775, EC 1.14.13.-). Catalysed by 3-demethoxyubiquinol 3-hydroxylase: COQ7.
2-Polyprenyl-3-methyl-5-hydroxy-6-methoxy-1,4-benzoquinone <=> Ubiquinone. 2-Polyprenyl-3-methyl-5-hydroxy-6-methoxy-1,4-benzoquinone + S-Adenosyl-L-methionine <=> Ubiquinone + S-Adenosyl-L-homocysteine (R08781, EC 2.1.1.64). Catalysed by polyprenyldihydroxybenzoate methyltransferase / 3-demethylubiquinol 3-O-methyltransferase: COQ3.
2-Polyprenyl-3-methyl-6-methoxy-1,4-benzoquinone <=> 2-Polyprenyl-3-methyl-5-hydroxy-6-methoxy-1,4-benzoquinone. 2-Polyprenyl-3-methyl-6-methoxy-1,4-benzoquinone + NADH + Oxygen <=> 2-Polyprenyl-3-methyl-5-hydroxy-6-methoxy-1,4-benzoquinone + NAD+ + H2O (R13408, EC 1.14.13.253). Catalysed by 3-demethoxyubiquinone 3-hydroxylase (NADH): COQ7.
D-Fructose 6-phosphate <=> D-Fructose 1,6-bisphosphate. ATP + D-Fructose 6-phosphate <=> ADP + D-Fructose 1,6-bisphosphate (R00756, EC 2.7.1.11). Catalysed by 6-phosphofructokinase 1: PFKM (103285238), PFKL (103289780), PFKP (103300829).
D-Fructose 1,6-bisphosphate <=> Glycerone phosphate + D-Glyceraldehyde 3-phosphate (R01068, EC 4.1.2.13). Catalysed by fructose-bisphosphate aldolase, class I: ALDOB (103286382), ALDOC (103291714), ALDOA (103296278).
D-Glyceraldehyde 3-phosphate <=> Glycerone phosphate (R01015, EC 5.3.1.1). Catalysed by triosephosphate isomerase (TIM): TPI1 (103289030).
D-Glyceraldehyde 3-phosphate <=> 3-Phospho-D-glyceroyl phosphate. D-Glyceraldehyde 3-phosphate + Orthophosphate + NAD+ <=> 3-Phospho-D-glyceroyl phosphate + NADH + H+ (R01061, EC 1.2.1.12). Catalysed by glyceraldehyde 3-phosphate dehydrogenase (phosphorylating): 103283408, GAPDH (103289010), 103292606, 103303250, 129148816; glyceraldehyde-3-phosphate dehydrogenase (phosphorylating), spermatogenic: GAPDHS (103284505).
D-Glyceraldehyde 3-phosphate + D-Fructose 6-phosphate <=> D-Erythrose 4-phosphate + D-Xylulose 5-phosphate. D-Fructose 6-phosphate + D-Glyceraldehyde 3-phosphate <=> D-Erythrose 4-phosphate + D-Xylulose 5-phosphate (R01067, EC 2.2.1.1). Catalysed by transketolase: TKT (103290421), TKTL2 (103290743), TKTL1 (103302251).
D-Glyceraldehyde 3-phosphate + Sedoheptulose 7-phosphate <=> D-Xylulose 5-phosphate + D-Ribose 5-phosphate. Sedoheptulose 7-phosphate + D-Glyceraldehyde 3-phosphate <=> D-Ribose 5-phosphate + D-Xylulose 5-phosphate (R01641, EC 2.2.1.1). Catalysed by transketolase: TKT, TKTL2, TKTL1.
D-Ribose 5-phosphate <=> 5-Phospho-alpha-D-ribose 1-diphosphate. ATP + D-Ribose 5-phosphate <=> AMP + 5-Phospho-alpha-D-ribose 1-diphosphate (R01049, EC 2.7.6.1). Catalysed by ribose-phosphate pyrophosphokinase: 103296474, 103299227, PRPS1 (103299468), PRPS2 (103299729).
D-Ribose 5-phosphate <=> D-Ribulose 5-phosphate (R01056, EC 5.3.1.6). Catalysed by ribose 5-phosphate isomerase A: RPIA (103297410).
D-Glyceraldehyde 3-phosphate + Sedoheptulose 7-phosphate <=> D-Erythrose 4-phosphate + D-Fructose 6-phosphate. Sedoheptulose 7-phosphate + D-Glyceraldehyde 3-phosphate <=> D-Erythrose 4-phosphate + D-Fructose 6-phosphate (R08575, EC 2.2.1.2). Catalysed by transaldolase: TALDO1 (103302572).
D-Fructose 6-phosphate <=> D-Fructose 1,6-bisphosphate. D-Fructose 1,6-bisphosphate + H2O <=> D-Fructose 6-phosphate + Orthophosphate (R00762, EC 3.1.3.11). Catalysed by fructose-1,6-bisphosphatase I: FBP2 (103297883), FBP1 (103297911).
L-2-Aminoadipate <=> 2-Oxoadipate. L-2-Aminoadipate + 2-Oxoglutarate <=> 2-Oxoadipate + L-Glutamate (R01939, EC 2.6.1.39). Catalysed by kynurenine/2-aminoadipate aminotransferase: AADAT (103298469).
2-Oxoadipate <=> Glutaryl-CoA. 2-Oxoadipate + CoA + NAD+ <=> Glutaryl-CoA + CO2 + NADH + H+ (R01933, EC 1.2.1.-). Catalysed by dihydrolipoyl dehydrogenase: DLD; 2-oxoglutarate dehydrogenase E2 component (dihydrolipoamide succinyltransferase): DLST; 2-oxoadipate dehydrogenase E1 component: DHTKD1 (103294022).
Glutaryl-CoA <=> Crotonoyl-CoA. Glutaryl-CoA + Electron-transferring flavoprotein <=> Crotonoyl-CoA + Reduced electron-transferring flavoprotein + CO2 (R02488, EC 1.3.8.6). Catalysed by glutaryl-CoA dehydrogenase: GCDH (103301008).
